SRR9220006.asm1 (Gibbons-Lab/2021_microbiome_course_data): Glutamate metabolism
Organism: an organism or community that the file does not name
7 reactions and 13 genes.
The model file names no subsystems; reactions are grouped by the subsystem or pathway that their identifiers have in BiGG, VMH, KEGG or MetaCyc, so a group may be only a fragment of its pathway.

reaction | equation | compartment | EC | gene rule | PMID
UDP N acetylglucosamine diphosphorylase | N-Acetyl-D-glucosamine 1-phosphate + H+ + UTP <=> Diphosphate + UDP-N-acetyl-D-galactosamine | cytosol | 2.7.7.23 | k141_22_10 | -
Glutamine synthetase | ATP + L-Glutamate + Ammonium => ADP + L-Glutamine + H+ + Phosphate | cytosol | 6.3.1.2 | k141_12_22 or k141_33_13 | -
Glutaminase | L-Glutamine + H2O => L-Glutamate + Ammonium | cytosol | 1.4.1.13, 1.4.7.1, 3.5.1.2, 3.5.1.38, 4.3.3.6, 6.3.4.2, 6.3.5.2, 6.3.5.4, 6.3.5.5 | k141_10_153 or k141_10_80 or k141_27_78 or k141_27_79 or (k141_34_72 and k141_34_73) | -
Glutamate dehydrogenase  NAD | L-Glutamate + H2O + NAD+ <=> 2-Oxoglutarate + H+ + NADH + Ammonium | cytosol | 1.4.1.2, 1.4.1.3, 1.4.1.4 | k141_31_41 | -
Glutamate dehydrogenase (NADP) | L-Glutamate + H2O + NADP+ <=> 2-Oxoglutarate + H+ + NADPH + Ammonium | cytosol | 1.4.1.13, 1.4.1.3, 1.4.1.4 | k141_31_41 or (k141_10_152 and k141_31_80) | -
Glutamate synthase  NADH2 | 2-Oxoglutarate + L-Glutamine + H+ + NADH => 2 L-Glutamate + NAD+ | cytosol | 1.4.1.14 | k141_10_152 or k141_10_153 or k141_30_32 or (k141_10_152 and k141_10_153) | -
Glutamate synthase (NADPH) | 2-Oxoglutarate + L-Glutamine + H+ + NADPH => 2 L-Glutamate + NADP+ | cytosol | 1.4.1.13 | k141_10_152 or k141_10_153 or k141_30_32 or (k141_10_152 and k141_10_153) or (k141_10_152 and k141_31_80) | -

Genes: k141_12_22, k141_33_13, k141_31_41, k141_10_152, k141_31_80, k141_10_153, k141_10_80, k141_27_78, k141_27_79, k141_34_72, k141_34_73, k141_30_32, k141_22_10